One subsystem of E. coli iJR904 (bioasp/meneco-pp), a genome-scale metabolic model of an organism or community that the file does not name: 13 reactions.
The model file names no subsystems; reactions are grouped by the subsystem or pathway that their identifiers have in BiGG, VMH, KEGG or MetaCyc, so a group may be only a fragment of its pathway.

1. D-serine dehydrogenase
   NADP+ + ser-D ⇌ H+ + NADPH + 2-Aminomalonate semialdehyde  (cytosol)

2. L-serine dehydrogenase, EC 1.1.1.276
   NADP+ + ser-L ⇌ H+ + NADPH + 2-Aminomalonate semialdehyde  (cytosol)

3. Glycerate kinase, EC 2.7.1.165, 2.7.1.31
   ATP C10H12N5O13P3 + (R)-Glycerate → ADP C10H12N5O10P2 + H+ + D-Glycerate 2-phosphate  (cytosol)

4. N-methyltryptophan oxidase, EC 1.5.3.2
   N-Methyltryptophan + H2O + O2 → trp-L + Hydrogen peroxide + Formaldehyde  (cytosol)

5. Phosphoglycerate dehydrogenase, EC 1.1.1.95
   3-Phospho-D-glycerate + NAD+ → H+ + 3-Phosphohydroxypyruvate + NADH  (cytosol)

6. Phosphoserine phosphatase (L-serine), EC 3.1.3.3
   H2O + pser-L → ser-L + Phosphate  (cytosol)

7. Glycine hydroxymethyltransferase, reversible, EC 2.1.2.1
   ser-L + 5,6,7,8-Tetrahydrofolate ⇌ 5,10-Methylenetetrahydrofolate + H2O + Glycine  (cytosol)

8. Glycine C-acetyltransferase, EC 2.3.1.29, 2.3.1.37
   Acetyl-CoA + Glycine ⇌ L-2-Amino-3-oxobutanoate + CoA  (cytosol)

9. L-serine deaminase, EC 4.3.1.15, 4.3.1.17, 4.3.1.19
   ser-L → Pyruvate + Ammonium  (cytosol)

10. Phospho-L-serine phosphatase (periplasmic), EC 3.1.3.3
   H2O + pser-L → Phosphate + ser-L  (periplasm)

11. Sarcosine oxidase, EC 1.5.3.1
   H2O + O2 + Sarcosine C3H7NO2 → Hydrogen peroxide + Formaldehyde + Glycine  (cytosol)

12. D-serine deaminase, EC 4.3.1.18
   ser-D → Pyruvate + Ammonium  (cytosol)

13. L-threonine dehydrogenase, EC 1.1.1.103
   NAD+ + thr-L → L-2-Amino-3-oxobutanoate + H+ + NADH  (cytosol)

Subsystem: Glycine and Serine Metabolism